Pathway: Aminoacyl-tRNA biosynthesis - Hymenobacter sp. BT18
KEGG pathway hrs00970
Organism: Hymenobacter sp. BT18 (Prokaryotes > Bacteria > Bacteroidota > Hymenobacter)
Genes are placed on KEGG's reference pathway by orthology. The organism may not use every step.
Class: Genetic Information Processing > Translation

Reactions:
L-Tyrosine => L-Tyrosyl-tRNA(Tyr). ATP + L-Tyrosine + tRNA(Tyr) <=> AMP + Diphosphate + L-Tyrosyl-tRNA(Tyr) (R02918, EC 6.1.1.1). Catalysed by tyrosyl-tRNA synthetase: HER32_00460.
L-Alanine => L-Alanyl-tRNA. ATP + L-Alanine + tRNA(Ala) <=> AMP + Diphosphate + L-Alanyl-tRNA (R03038, EC 6.1.1.7). Catalysed by alanyl-tRNA synthetase: alaS (HER32_01035).
L-Arginine => L-Arginyl-tRNA(Arg). ATP + L-Arginine + tRNA(Arg) <=> AMP + Diphosphate + L-Arginyl-tRNA(Arg) (R03646, EC 6.1.1.19). Catalysed by arginyl-tRNA synthetase: HER32_05035.
L-Asparagine => L-Asparaginyl-tRNA(Asn). ATP + L-Asparagine + tRNA(Asn) <=> AMP + Diphosphate + L-Asparaginyl-tRNA(Asn) (R03648, EC 6.1.1.22). Catalysed by asparaginyl-tRNA synthetase: asnS (HER32_09485).
L-Asparaginyl-tRNA(Asn) => L-Aspartyl-tRNA(Asn). L-Asparaginyl-tRNA(Asn) + L-Glutamate + Orthophosphate + ADP <=> L-Aspartyl-tRNA(Asn) + L-Glutamine + ATP + H2O (R04212, EC 6.3.5.6). Catalysed by aspartyl-tRNA(Asn)/glutamyl-tRNA(Gln) amidotransferase subunit A: gatA (HER32_08465); aspartyl-tRNA(Asn)/glutamyl-tRNA(Gln) amidotransferase subunit B: gatB (HER32_01020); aspartyl-tRNA(Asn)/glutamyl-tRNA(Gln) amidotransferase subunit C: gatC (HER32_05805).
L-Cysteine => L-Cysteinyl-tRNA(Cys). ATP + L-Cysteine + tRNA(Cys) <=> AMP + Diphosphate + L-Cysteinyl-tRNA(Cys) (R03650, EC 6.1.1.16). Catalysed by cysteinyl-tRNA synthetase: HER32_08360.
Glutaminyl-tRNA => L-Glutamyl-tRNA(Gln). Glutaminyl-tRNA + L-Glutamate + Orthophosphate + ADP <=> L-Glutamyl-tRNA(Gln) + L-Glutamine + ATP + H2O (R03905, EC 6.3.5.7). Catalysed by aspartyl-tRNA(Asn)/glutamyl-tRNA(Gln) amidotransferase subunit A: gatA; aspartyl-tRNA(Asn)/glutamyl-tRNA(Gln) amidotransferase subunit B: gatB; aspartyl-tRNA(Asn)/glutamyl-tRNA(Gln) amidotransferase subunit C: gatC.
Glycine => Glycyl-tRNA(Gly). ATP + Glycine + tRNA(Gly) <=> AMP + Diphosphate + Glycyl-tRNA(Gly) (R03654, EC 6.1.1.14). Catalysed by glycyl-tRNA synthetase: HER32_10310.
L-Histidine => L-Histidyl-tRNA(His). ATP + L-Histidine + tRNA(His) <=> AMP + Diphosphate + L-Histidyl-tRNA(His) (R03655, EC 6.1.1.21). Catalysed by histidyl-tRNA synthetase: HER32_18605.
L-Isoleucine => L-Isoleucyl-tRNA(Ile). ATP + L-Isoleucine + tRNA(Ile) <=> AMP + Diphosphate + L-Isoleucyl-tRNA(Ile) (R03656, EC 6.1.1.5). Catalysed by isoleucyl-tRNA synthetase: HER32_10295.
L-Leucine => L-Leucyl-tRNA. ATP + L-Leucine + tRNA(Leu) <=> AMP + Diphosphate + L-Leucyl-tRNA (R03657, EC 6.1.1.4). Catalysed by leucyl-tRNA synthetase: HER32_01295.
L-Lysine => L-Lysyl-tRNA. ATP + L-Lysine + tRNA(Lys) <=> AMP + Diphosphate + L-Lysyl-tRNA (R03658, EC 6.1.1.6). Catalysed by lysyl-tRNA synthetase, class II: lysS (HER32_15465).
L-Methionine => L-Methionyl-tRNA. ATP + L-Methionine + tRNA(Met) <=> AMP + Diphosphate + L-Methionyl-tRNA (R03659, EC 6.1.1.10). Catalysed by methionyl-tRNA synthetase: metG (HER32_14975).
L-Methionyl-tRNA + 10-Formyltetrahydrofolate <=> Tetrahydrofolate + N-Formylmethionyl-tRNA (R03940, EC 2.1.2.9). Catalysed by methionyl-tRNA formyltransferase: HER32_00955, HER32_03650.
L-Phenylalanine => L-Phenylalanyl-tRNA(Phe). ATP + L-Phenylalanine + tRNA(Phe) <=> AMP + Diphosphate + L-Phenylalanyl-tRNA(Phe) (R03660, EC 6.1.1.20). Catalysed by phenylalanyl-tRNA synthetase alpha chain: pheS (HER32_11150); phenylalanyl-tRNA synthetase beta chain: HER32_14500.
L-Proline => L-Prolyl-tRNA(Pro). ATP + L-Proline + tRNA(Pro) <=> AMP + Diphosphate + L-Prolyl-tRNA(Pro) (R03661, EC 6.1.1.15). Catalysed by prolyl-tRNA synthetase: HER32_09620.
L-Serine => L-Seryl-tRNA(Ser). ATP + L-Serine + tRNA(Ser) <=> AMP + Diphosphate + L-Seryl-tRNA(Ser) (R03662, EC 6.1.1.11). Catalysed by seryl-tRNA synthetase: serS (HER32_06320).
L-Threonine => L-Threonyl-tRNA(Thr). ATP + L-Threonine + tRNA(Thr) <=> AMP + Diphosphate + L-Threonyl-tRNA(Thr) (R03663, EC 6.1.1.3). Catalysed by threonyl-tRNA synthetase: thrS (HER32_00155).
L-Tryptophan => L-Tryptophanyl-tRNA(Trp). ATP + L-Tryptophan + tRNA(Trp) <=> AMP + Diphosphate + L-Tryptophanyl-tRNA(Trp) (R03664, EC 6.1.1.2). Catalysed by tryptophanyl-tRNA synthetase: trpS (HER32_04915).
L-Valine => L-Valyl-tRNA(Val). ATP + L-Valine + tRNA(Val) <=> AMP + Diphosphate + L-Valyl-tRNA(Val) (R03665, EC 6.1.1.9). Catalysed by valyl-tRNA synthetase: HER32_19435.
L-Aspartate => L-Aspartyl-tRNA(Asp). tRNA(Asp) + L-Aspartate + ATP <=> L-Aspartyl-tRNA(Asp) + Diphosphate + AMP (R05577, EC 6.1.1.12). Catalysed by aspartyl-tRNA synthetase: aspS (HER32_13670).
L-Glutamate => L-Glutamyl-tRNA(Glu). tRNA(Glu) + L-Glutamate + ATP <=> L-Glutamyl-tRNA(Glu) + Diphosphate + AMP (R05578, EC 6.1.1.17). Catalysed by glutamyl-tRNA synthetase: HER32_10130.
L-Serine => L-Seryl-tRNA(Sec). ATP + L-Serine + tRNA(Sec) <=> AMP + Diphosphate + L-Seryl-tRNA(Sec) (R08218, EC 6.1.1.11). Catalysed by seryl-tRNA synthetase: serS.

Other genes on the map:
HER32_15495: tRNA-Ala [K14218]
HER32_05170: tRNA-Ala [K14218]
HER32_09220: tRNA-Ala [K14218]
HER32_13395: tRNA-Ala [K14218]
HER32_06535: tRNA-Arg [K14219]
HER32_12075: tRNA-Arg [K14219]
HER32_17555: tRNA-Arg [K14219]
HER32_18715: tRNA-Arg [K14219]
HER32_11135: tRNA-Asn [K14220]
HER32_01625: tRNA-Asp [K14221]
HER32_01650: tRNA-Asp [K14221]
HER32_05360: tRNA-Cys [K14222]
HER32_15005: tRNA-Gln [K14223]
HER32_02385: tRNA-Glu [K14224]
HER32_02390: tRNA-Glu [K14224]
HER32_08070: tRNA-Gly [K14225]
HER32_07935: tRNA-Gly [K14225]
HER32_08580: tRNA-Gly [K14225]
HER32_13305: tRNA-His [K14226]
HER32_05175: tRNA-Ile [K14227]
HER32_09215: tRNA-Ile [K14227]
HER32_13390: tRNA-Ile [K14227]
HER32_08575: tRNA-Leu [K14228]
HER32_05205: tRNA-Leu [K14228]
HER32_16155: tRNA-Leu [K14228]
HER32_02800: tRNA-Leu [K14228]
HER32_16895: tRNA-Leu [K14228]
HER32_03555: tRNA-Lys [K14229]
HER32_00335: tRNA-Met [K14230]
HER32_09235: tRNA-Met [K14230]
HER32_17650: tRNA-Ile [K14230]
HER32_10025: tRNA-Phe [K14231]
HER32_09965: tRNA-Pro [K14232]
HER32_09970: tRNA-Pro [K14232]
HER32_18710: tRNA-Pro [K14232]
HER32_17880: tRNA-Ser [K14233]
HER32_15860: tRNA-Ser [K14233]
HER32_18705: tRNA-Ser [K14233]
HER32_15865: tRNA-Ser [K14233]
HER32_12660: tRNA-Thr [K14234]
HER32_07930: tRNA-Thr [K14234]
HER32_00760: tRNA-Thr [K14234]
HER32_07920: tRNA-Trp [K14235]
HER32_07940: tRNA-Tyr [K14236]
HER32_11680: tRNA-Val [K14237]
HER32_09825: tRNA-Val [K14237]
